Heme synthesis in Bacillus cereus HuB5 5
Subsystem of AGORA2 Bacillus cereus HuB5 5, a genome-scale metabolic model of Bacillus cereus HuB5 5, version 2.01. It holds 10 reactions and 16 genes.

reaction | equation | compartment | EC | gene rule | PMID
G1SAT: glutamate-1-semialdehyde aminotransferase | L-Glutamate 1-semialdehyde ⇌ 5-Amino-4-oxopentanoate | cytosol | 5.4.3.8 | IGO_RS21050 or IGO_RS02005 | -
PPBNGS: Porphobilinogen Synthase | 2 5-Amino-4-oxopentanoate → 2 Water + proton + Porphobilinogen | cytosol | 4.2.1.24 | IGO_RS21055 | -
HMBS: Hydroxymethylbilane Synthase | Water + 4 Porphobilinogen → Hydroxymethylbilane + 4 Ammonium | cytosol | 2.5.1.61, 4.3.1.8 | IGO_RS21065 | -
UPP3S: Uroporphyrinogen-Iii Synthase | Hydroxymethylbilane → Water + Uroporphyrinogen III | cytosol | 4.2.1.75 | (WP_000992362.1 or IGO_RS21060 or IGO_RS09600) or (IGO_RS10675 or WP_000598145.1) | -
UPPDC1: Uroporphyrinogen Decarboxylase (Uroporphyrinogen Iii) | 4 proton + Uroporphyrinogen III → 4 Carbon dioxide + Coproporphyrinogen III | cytosol | 4.1.1.37 | IGO_RS04625 | -
CPPPGO: Coproporphyrinogen Oxidase (O2 Required) | Coproporphyrinogen III + 2 proton + O2 → 2 Carbon dioxide + 2 Water + Protoporphyrinogen IX | cytosol | 1.3.3.3 | IGO_RS20340 | -
PPPH: protoporphyrin hydrolase | 3 O2 + 2 Protoporphyrinogen IX → 6 Water + 2 Protoporphyrin | cytosol | 1.3.3.4 | IGO_RS04635 or IGO_RS11055 | -
FCLTc: Ferrochelatase, Cytosol | Fe2+ + Protoporphyrin → 2 proton + Protoheme | cytosol | - | IGO_RS04955 or IGO_RS04630 | -
HEMEOS: Heme O synthase | Farnesyl diphosphate + Water + Protoheme → Heme O + Diphosphate | cytosol | 2.5.1.- | IGO_RS18460 | -
UPPDC2b: uroporphyrinogen decarboxylase (uroporphyrinogen I) | UroporphyrinogenI + 4 proton → 4 Carbon dioxide + Coproporphyrinogen I | cytosol | 4.1.1.37 | IGO_RS04625 | -

Genes: IGO_RS20340, IGO_RS04955, IGO_RS04630, IGO_RS21050, IGO_RS02005, IGO_RS18460, IGO_RS21065, IGO_RS21055, IGO_RS04635, IGO_RS11055, WP_000992362.1, IGO_RS21060, IGO_RS09600, IGO_RS10675, WP_000598145.1, IGO_RS04625